Bifidobacterium_18 (cgj-tang/MAMBO_MCMC_run): Vitamin B6 metabolism
Organism: an organism or community that the file does not name
8 reactions and 6 genes.
The model file names no subsystems; reactions are grouped by the subsystem or pathway that their identifiers have in BiGG, VMH, KEGG or MetaCyc, so a group may be only a fragment of its pathway.

- ATP + Pyridoxal <-> ADP + Pyridoxal phosphate in the cytosol_0. ATP:pyridoxal 5'-phosphotransferase (EC 2.7.1.35), encoded by kb|g.3517.peg.1897.
- ATP + PM <-> ADP + Pyridoxamine phosphate in the cytosol_0. ATP:pyridoxal 5'-phosphotransferase (EC 2.7.1.35), encoded by kb|g.3517.peg.1897.
- ATP + Pyridoxol <-> ADP + Pyridoxine phosphate in the cytosol_0. ATP:pyridoxal 5'-phosphotransferase (EC 2.7.1.-, 2.7.1.35), encoded by kb|g.3517.peg.1897.
- H2O + 4-(Phosphonooxy)-threonine -> Phosphate + H+ + 4-Hydroxy-L-threonine in the cytosol_0. O-Phospho-4-hydroxy-L-threonine phospho-lyase (adding water) (EC 4.2.3.1), encoded by kb|g.3517.peg.882.
- L-Glutamine + Glyceraldehyde3-phosphate + D-Ribulose5-phosphate -> 3 H2O + Phosphate + Pyridoxal phosphate + L-Glutamate + 2 H+ in the cytosol_0. rxn05144, encoded by (kb|g.3517.peg.2053) or (kb|g.3517.peg.2218).
- 2-Oxoglutarate + 4-(Phosphonooxy)-threonine <-> L-Glutamate + 2-Oxo-3-hydroxy-4-phosphobutanoate in the cytosol_0. O-Phospho-4-hydroxy-L-threonine:2-oxoglutarate aminotransferase (EC 2.6.1.52), encoded by kb|g.3517.peg.485.
- H2O + NAD + D-Erythrose4-phosphate -> NADH + 2 H+ + 4-Phosphoerythronate in the cytosol_0. D-erythrose 4-phosphate:NAD+ oxidoreductase (EC 1.2.1.72), encoded by kb|g.3517.peg.427.
- H+ + 2-Amino-3-oxo-4-phosphonooxybutyrate -> CO2 + 3-Amino-2-oxopropyl phosphate in the cytosol_0. rxn05116, encoded by unknown gene.